Exchange and demand reactions in an organism or community that the file does not name
Subsystem of ModelinRefCondition_glx_c (bgoli/cbmpy-dev), a genome-scale metabolic model of an organism or community that the file does not name. It holds 61 reactions.

Boundary reactions, cytosol, both ways: DNA; Cyanophycin (multi-Larginyl-poli [L--aspartic acid]) polimer (n); Growing PHB granule; N1-(alpha-D-ribosyl)-5,6-dimethylbenzimidazole.
Boundary reactions, extracellular space, both ways: Phosphate; Fe3+; potassium; Sulfate; H2O; Cu2+; Fe2+; magnesium; Bicarbonate; O2; Sodium; Mn2+; Molybdate; Nitrate; nickel; Calcium; Co2+; H+; Zinc.
Boundary reactions, extracellular space, leaves the system: L-Alanine; L-Glutamate; L-Lysine; Glycine; Ammonium; L-Malate; Succinate; Spermidine; L-Histidine; Cyanate; H2; Pyruvate; L-Leucine; Acetate; Citrate; L-Serine; L-Glutamine; butane-2,3-diol; Putrescine; L-Arginine; D-Glucose; Fumarate; L-Proline; Ethanol; Urea; D-Fructose; CO2; Carbon monoxide; Sucrose; 2-Oxoglutarate; 2-(beta-D-Glucosyl)-sn-glycerol.
Boundary reactions, cytosol, leaves the system: Glycogen; 5-Methylthio-5-deoxy-D-ribulose 1-phosphate; PHB granule; DNA 5-methylcytosine; Glyoxylate; Cyanophycin (multi-Larginyl-poli [L--aspartic acid]) polimer (n+2).
Boundary reactions, extracellular space, enters the system: Photon.